One subsystem of AGORA2 Streptococcus mutans OMZ175, a genome-scale metabolic model of Streptococcus mutans OMZ175, version 2.01: 26 reactions and 15 genes.

- Aldophosphamide + H+ + NADH <-> Alcophosphamide + NAD+ in the cytosol. alcophosphamide:NAD+ oxidoreductase, encoded by SMU109_RS02505 or SMU109_RS09530.
- H2O + NAD+ + o-Formylbenzoic acid <-> 2 H+ + NADH + Phthalate in the cytosol. 2-carboxybenzaldehyde dehydrogenase, encoded by I6L88_RS04405 or SMU109_RS05110.
- cis-3-Chloro-2-propene-1-ol + NAD+ <-> cis-3-Chloroallyl aldehyde + H+ + NADH in the cytosol. cis-3-Chloro-2-propene-1-ol:NAD+ oxidoreductase, encoded by SMU109_RS02505 or SMU109_RS09530.
- Cyclopropylmelamine + H2O + H+ <-> N-Cyclopropylammeline + Ammonium in the cytosol. Cyromazine hydrolase, encoded by SMU109_RS02310.
- N-Cyclopropylammeline + H2O + H+ <-> N-Cyclopropylammelide + Ammonium in the cytosol. N-Cyclopropylammeline Hydrolase, encoded by SMU109_RS02310.
- N-Cyclopropylammelide + H2O + H+ <-> Cyanuric acid + Cyclopropylamine in the cytosol. N-Cyclopropylammelide Hydrolase, encoded by SMU109_RS02310.
- 5-Deoxy-5-fluorocytidine + H2O + H+ <-> 5-Deoxy-5-fluorouridine + Ammonium in the cytosol. 5-deoxy-5-fluorocytidine aminohydrolase, encoded by SMU109_RS01145.
- formaldehyde + Mycothiol + NAD+ <-> H+ + NADH + S-Formylmycothiol in the cytosol. formaldehyde:NAD+ oxidoreductase (mycothiol-formylating), encoded by SMU109_RS05110 or I6L88_RS04405.
- N-Formimino-L-aspartate <-> H2O + Imidazolone acetate in the cytosol. N-Formimino-L-aspartate hydroxylase, encoded by SMU109_RS02255.
- 5-Fluorouracil + H+ + 5-Phospho-alpha-D-ribose 1-diphosphate <-> 5-Fluorouridine monophosphate + Diphosphate in the cytosol. 5-fluorouridine monophosphate:diphosphate phospho-alpha-D-ribosyl-transferase, encoded by SMU109_RS07810 or WP_002270112.1.
- epsilon-Caprolactam + H2O <-> 6-Aminohexanoate in the cytosol. 2-Hydroxy-cyclohexan-1-one amidohydrolase, encoded by SMU109_RS02255.
- Chloral Hydrate + H+ + NADH -> Trichloroethanol + H2O + NAD+ in the cytosol. Trichloroethanol:NAD+ Oxidoreductase (EC 1.1.1.1), encoded by SMU109_RS09530 or SMU109_RS02505.
- 2-Hydroxy-4-hydroxymethyl-benzaldehyde + H2O + NAD+ <-> 4-Hydroxymethylsalicylate + 2 H+ + NADH in the cytosol. 4-Hydroxymethylsalicylaldehyde: NAD+ Oxidoreductase, encoded by SMU109_RS05110 or I6L88_RS04405.
- 1-Hydroxy-2-naphthaldehyde + H2O + NAD+ <-> 1-Hydroxy-2-naphthoate + 2 H+ + NADH in the cytosol. 1-Hydroxy-2-naphthaldehyde: NAD+ Oxidoreductase, encoded by SMU109_RS05110 or I6L88_RS04405.
- 6-Oxo-2-hydroxycyclohexane-1-carboxyl-CoA + H2O <-> 3-Hydroxypimelyl-CoA + H+ in the cytosol. 2-hydroxy-6-oxocyclohexane-1-carbonyl-CoA hydrolase (decyclizing), encoded by SMU109_RS01780 or WP_002270766.1.
- 4-Hydroxy-5-phenyltetrahydro-1,3-oxazin-2-one + NAD+ <-> 5-Phenyl-1,3-oxazinane-2,4-dione + H+ + NADH in the cytosol. 4-hydroxy-5-phenyltetrahydro-1,3-oxazin-2-one:NAD+ oxidoreductase, encoded by SMU109_RS09530 or SMU109_RS02505.
- 3-Isopropylbut-3-enoyl-CoA + H2O <-> 3-Isopropylbut-3-enoic acid + CoA + 2 H+ in the cytosol. 3-Isopropylbut-3-enoyl-CoA thioesterase, encoded by WP_002270766.1 or SMU109_RS01780.
- 2-Oxocyclohexane-1-carbonyl-CoA + H2O <-> 2 H+ + Pimeloyl-CoA in the cytosol. 2-Ketocyclohexane-1-carboxyl-CoA Hydrolase, encoded by SMU109_RS01780 or WP_002270766.1.
- ATP + Deoxy-5-methylcytidylate <-> 5-Methyldeoxycytidine diphosphate + ADP in the cytosol. ATP:5-methyldeoxycytidine-5-phosphate phosphotransferase, encoded by WP_002270517.1.
- H2O + 2-Hydroxy-3-methylbenzaldehyde + NAD+ <-> 3-Methylsalicylate + 2 H+ + NADH in the cytosol. 3-Methylsalicylaldehyde: NAD+ Oxidoreductase, encoded by I6L88_RS04405 or SMU109_RS05110.
- 1-Naphthaldehyde + H2O + NAD+ <-> alpha-Naphthoic acid + 2 H+ + NADH in the cytosol. 1-Naphthaldehyde: NAD+ Oxidoreductase, encoded by SMU109_RS05110 or I6L88_RS04405.
- 2-Naphthaldehyde + H2O + NAD+ <-> beta-Naphthoic acid + 2 H+ + NADH in the cytosol. 2-Naphthaldehyde: NAD+ Oxidoreductase, encoded by SMU109_RS05110 or I6L88_RS04405.
- 2-Phenyl-1,3-propanediol monocarbamate + NAD+ <-> 3-Carbamoyl-2-phenylpropionaldehyde + H+ + NADH in the cytosol. 2-phenyl-1,3-propanediol monocarbamate:NAD+ oxidoreductase, encoded by SMU109_RS09530 or SMU109_RS02505.
- NAD+ + trans-3-Chloro-2-propene-1-ol <-> H+ + NADH + trans-3-Chloroallyl aldehyde in the cytosol. trans-3-Chloro-2-propene-1-ol:NAD+ oxidoreductase, encoded by SMU109_RS09530 or SMU109_RS02505.
- 6-Thioinosine 5-monophosphate + H2O + NAD+ <-> 6-Thioxanthine 5-monophosphate + H+ + NADH in the cytosol. 6-thioinosine 5-monophosphate:NAD+ oxidoreductase, encoded by WP_002262457.1.
- ATP + Viomycin <-> ADP + H+ + O-Phosphoviomycin in the cytosol. ATP:viomycin O-phosphotransferase, encoded by SMU109_RS04310 or WP_002270586.1.

Subsystem: Xenobiotics metabolism